Cardiolipin Biosynthesis CL(8:0/17:0/i-22:0/24:0) (SMP0224193)

Organism: Homo sapiens
Category: Metabolite Pathway / Metabolic

Summary:
Cardiolipin (CL) is an important component of the inner mitochondrial membrane where it constitutes about 20% of the total lipid composition. It is essential for the optimal function of numerous enzymes that are involved in mitochondrial energy metabolism (Wikipedia). Cardiolipin biosynthesis occurs mainly in the mitochondria, but there also exists an alternative synthesis route for CDP-diacylglycerol that takes place in the endoplasmic reticulum. This second route may supplement this pathway. All membrane-localized enzymes are coloured dark green in the image. First, dihydroxyacetone phosphate (or glycerone phosphate) from glycolysis is used by the cytosolic enzyme glycerol-3-phosphate dehydrogenase [NAD(+)] to synthesize sn-glycerol 3-phosphate. Second, the mitochondrial outer membrane enzyme glycerol-3-phosphate acyltransferase esterifies an acyl-group to the sn-1 position of sn-glycerol 3-phosphate to form 1-acyl-sn-glycerol 3-phosphate (lysophosphatidic acid or LPA). Third, the enzyme 1-acyl-sn-glycerol-3-phosphate acyltransferase converts LPA into phosphatidic acid (PA or 1,2-diacyl-sn-glycerol 3-phosphate) by esterifying an acyl-group to the sn-2 position of the glycerol backbone. PA is then transferred to the inner mitochondrial membrane to continue cardiolipin synthesis. Fourth, magnesium-dependent phosphatidate cytidylyltransferase catalyzes the conversion of PA into CDP-diacylglycerol. Fifth, CDP-diacylglycerol--glycerol-3-phosphate 3-phosphatidyltransferase synthesizes phosphatidylglycerophosphate (PGP). Sixth, phosphatidylglycerophosphatase and protein-tyrosine phosphatase dephosphorylates PGP to form phosphatidylglycerol (PG). Last, cardiolipin synthase catalyzes the synthesis of cardiolipin by transferring a phosphatidyl group from a second CDP-diacylglycerol to PG. It requires a divalent metal cation cofactor.

References:
PMID 16678169, PMID 21173190, PMID 22409430, PMID 16460752, PMID 24549054, PMID 7772607, PMID 14702039, PMID 17974005